galactolipid synthesis, eukaryotic pathway in an organism or community that the file does not name
Subsystem of Model Exported from COBRA Toolbox (emilpaulitz/PCM), a genome-scale metabolic model of an organism or community that the file does not name. It holds 17 reactions and 3 genes.

- UDP-alpha-D-galactose [chloroplast] + [GL0201] DG(16:0/18:2(9Z,12Z)), eukaryotic [chloroplastMembrane] → Uridine diphosphate [chloroplast] + H+, proton [chloroplast] + [GL0501] MGDG(16:0/18:2(9Z,12Z)), eukaryotic [chloroplastMembrane]. monogalactosyldiacylglycerol synthase (EC 2.4.1.46), no gene assigned.
- O2, oxygen [chloroplast] + 2 H+, proton [chloroplast] + 2 Reduced ferredoxin [chloroplast] + [GL0501] MGDG(18:1(9Z)/18:2(9Z,12Z)) [chloroplastMembrane] → 2 H2O, water [chloroplast] + 2 Oxidized ferredoxin [chloroplast] + [GL0501] MGDG(18:2(9Z,12Z)/18:2(9Z,12Z)) [chloroplastMembrane]. omega-6 fatty acid desaturase, chloroplastic (EC 1.14.19.23), encoded by ATYo_0_4G38360.
- O2, oxygen [chloroplast] + 2 H+, proton [chloroplast] + 2 Reduced ferredoxin [chloroplast] + [GL0501] MGDG(18:2(9Z,12Z)/18:2(9Z,12Z)) [chloroplastMembrane] → 2 H2O, water [chloroplast] + 2 Oxidized ferredoxin [chloroplast] + [GL0501] MGDG(18:2(9Z,12Z)_18:3(9Z,12Z,15Z)) [chloroplastMembrane]. sn-2 acyl-lipid omega-3 desaturase, chloroplastic (EC 1.14.19.35), encoded by ATYo_0_3G20060.
- O2, oxygen [chloroplast] + 2 H+, proton [chloroplast] + 2 Reduced ferredoxin [chloroplast] + [GL0501] MGDG(18:2(9Z,12Z)_18:3(9Z,12Z,15Z)) [chloroplastMembrane] → 2 H2O, water [chloroplast] + 2 Oxidized ferredoxin [chloroplast] + [GL0501] MGDG(18:3(9Z,12Z,15Z)/18:3(9Z,12Z,15Z)) [chloroplastMembrane]. sn-2 acyl-lipid omega-3 desaturase, chloroplastic (EC 1.14.19.35), encoded by ATYo_0_3G20060.
- O2, oxygen [chloroplast] + 2 H+, proton [chloroplast] + 2 Reduced ferredoxin [chloroplast] + [GL0501] MGDG(18:2(9Z,12Z)_18:3(9Z,12Z,15Z)) [chloroplastMembrane] → 2 H2O, water [chloroplast] + 2 Oxidized ferredoxin [chloroplast] + [GL0501] MGDG(18:3(9Z,12Z,15Z)/18:3(9Z,12Z,15Z)) [chloroplastMembrane]. sn-2 acyl-lipid omega-3 desaturase, chloroplastic (EC 1.14.19.35), encoded by ATYo_0_5G14280.
- O2, oxygen [chloroplast] + 2 H+, proton [chloroplast] + 2 Reduced ferredoxin [chloroplast] + [GL0501] MGDG(18:2(9Z,12Z)/18:2(9Z,12Z)) [chloroplastMembrane] → 2 H2O, water [chloroplast] + 2 Oxidized ferredoxin [chloroplast] + [GL0501] MGDG(18:2(9Z,12Z)_18:3(9Z,12Z,15Z)) [chloroplastMembrane]. sn-2 acyl-lipid omega-3 desaturase, chloroplastic (EC 1.14.19.35), encoded by ATYo_0_5G14280.
- O2, oxygen [chloroplast] + 2 H+, proton [chloroplast] + 2 Reduced ferredoxin [chloroplast] + [GL0501] DGDG(18:1(9Z)_18:2(9Z,12Z)) [chloroplastMembrane] → 2 H2O, water [chloroplast] + 2 Oxidized ferredoxin [chloroplast] + [GL0501] DGDG(18:2(9Z,12Z)/18:2(9Z,12Z)) [chloroplastMembrane]. omega-6 fatty acid desaturase, chloroplastic (EC 1.14.19.23), encoded by ATYo_0_4G38360.
- O2, oxygen [chloroplast] + 2 H+, proton [chloroplast] + 2 Reduced ferredoxin [chloroplast] + [GL0501] DGDG(18:2(9Z,12Z)/18:2(9Z,12Z)) [chloroplastMembrane] → 2 H2O, water [chloroplast] + 2 Oxidized ferredoxin [chloroplast] + [GL0501] DGDG(18:2(9Z,12Z)_18:3(9Z,12Z,15Z)) [chloroplastMembrane]. sn-2 acyl-lipid omega-3 desaturase, chloroplastic (EC 1.14.19.35), encoded by ATYo_0_3G20060.
- O2, oxygen [chloroplast] + 2 H+, proton [chloroplast] + 2 Reduced ferredoxin [chloroplast] + [GL0501] DGDG(18:2(9Z,12Z)_18:3(9Z,12Z,15Z)) [chloroplastMembrane] → 2 H2O, water [chloroplast] + 2 Oxidized ferredoxin [chloroplast] + [GL0501] DGDG(18:3(9Z,12Z,15Z)/18:3(9Z,12Z,15Z)) [chloroplastMembrane]. sn-2 acyl-lipid omega-3 desaturase, chloroplastic (EC 1.14.19.35), encoded by ATYo_0_3G20060.
- O2, oxygen [chloroplast] + 2 H+, proton [chloroplast] + 2 Reduced ferredoxin [chloroplast] + [GL0501] DGDG(18:2(9Z,12Z)_18:3(9Z,12Z,15Z)) [chloroplastMembrane] → 2 H2O, water [chloroplast] + 2 Oxidized ferredoxin [chloroplast] + [GL0501] DGDG(18:3(9Z,12Z,15Z)/18:3(9Z,12Z,15Z)) [chloroplastMembrane]. sn-2 acyl-lipid omega-3 desaturase, chloroplastic (EC 1.14.19.35), encoded by ATYo_0_5G14280.
- O2, oxygen [chloroplast] + 2 H+, proton [chloroplast] + 2 Reduced ferredoxin [chloroplast] + [GL0501] DGDG(18:2(9Z,12Z)/18:2(9Z,12Z)) [chloroplastMembrane] → 2 H2O, water [chloroplast] + 2 Oxidized ferredoxin [chloroplast] + [GL0501] DGDG(18:2(9Z,12Z)_18:3(9Z,12Z,15Z)) [chloroplastMembrane]. sn-2 acyl-lipid omega-3 desaturase, chloroplastic (EC 1.14.19.35), encoded by ATYo_0_5G14280.
- O2, oxygen [chloroplast] + 2 H+, proton [chloroplast] + 2 Reduced ferredoxin [chloroplast] + [GL0501] MGDG(16:0/18:2(9Z,12Z)), eukaryotic [chloroplastMembrane] → 2 H2O, water [chloroplast] + 2 Oxidized ferredoxin [chloroplast] + [GL0501] MGDG(16:0/18:3(9Z,12Z,15Z)), eukaryotic [chloroplastMembrane]. sn-2 acyl-lipid omega-3 desaturase, chloroplastic (EC 1.14.19.35), encoded by ATYo_0_3G20060.
- O2, oxygen [chloroplast] + 2 H+, proton [chloroplast] + 2 Reduced ferredoxin [chloroplast] + [GL0501] MGDG(16:0/18:2(9Z,12Z)), eukaryotic [chloroplastMembrane] → 2 H2O, water [chloroplast] + 2 Oxidized ferredoxin [chloroplast] + [GL0501] MGDG(16:0/18:3(9Z,12Z,15Z)), eukaryotic [chloroplastMembrane]. sn-2 acyl-lipid omega-3 desaturase, chloroplastic (EC 1.14.19.35), encoded by ATYo_0_5G14280.
- O2, oxygen [chloroplast] + 2 H+, proton [chloroplast] + 2 Reduced ferredoxin [chloroplast] + [GL0501] DGDG(16:0/18:2(9Z,12Z)), eukaryotic [chloroplastMembrane] → 2 H2O, water [chloroplast] + 2 Oxidized ferredoxin [chloroplast] + [GL0501] DGDG(16:0/18:3(9Z,12Z,15Z)), eukaryotic [chloroplastMembrane]. sn-2 acyl-lipid omega-3 desaturase, chloroplastic (EC 1.14.19.35), encoded by ATYo_0_3G20060.
- O2, oxygen [chloroplast] + 2 H+, proton [chloroplast] + 2 Reduced ferredoxin [chloroplast] + [GL0501] DGDG(16:0/18:2(9Z,12Z)), eukaryotic [chloroplastMembrane] → 2 H2O, water [chloroplast] + 2 Oxidized ferredoxin [chloroplast] + [GL0501] DGDG(16:0/18:3(9Z,12Z,15Z)), eukaryotic [chloroplastMembrane]. sn-2 acyl-lipid omega-3 desaturase, chloroplastic (EC 1.14.19.35), encoded by ATYo_0_5G14280.
- UDP-alpha-D-galactose [chloroplast] + [GL0501] MGDG(16:0/18:2(9Z,12Z)), eukaryotic [chloroplastMembrane] → Uridine diphosphate [chloroplast] + H+, proton [chloroplast] + [GL0501] DGDG(16:0/18:2(9Z,12Z)), eukaryotic [chloroplastMembrane]. digalactosyldiacylglycerol synthase (EC 2.4.1.241), no gene assigned.
- UDP-alpha-D-galactose [chloroplast] + [GL0201] DG(18:1(9Z)_18:2(9Z,12Z)) [chloroplastMembrane] → Uridine diphosphate [chloroplast] + H+, proton [chloroplast] + [GL0501] MGDG(18:1(9Z)/18:2(9Z,12Z)) [chloroplastMembrane]. monogalactosyldiacylglycerol synthase (EC 2.4.1.46), no gene assigned.